Bifidobacterium_adolescentis (ChildrenGutMicrobialGEMs): Exchange and demand reactions
Organism: Bifidobacterium adolescentis
97 reactions.

Boundary reactions, cytosol, enters the system: Protein biosynthesis; DNA replication; RNA transcription.
Boundary reactions, cytosol, both ways: 4-5-dihydroxy-2-3-pentanedione; glycogen(n-1); Biomass.
Boundary reactions, extracellular, both ways: met-L-ala-L; L-Valine; Ala-Leu; Mg; Gly-Cys; H+; L-methionine R-oxide; K+; Zn2+; Phosphate; Gly-Tyr; Dulcose; Cys-Gly; ala-L-glu-L; L-Methionine; XAN; D-Glucose; gly-asp-L; D-Fructose; Salicin; L-Phenylalanine; Ala-His; Gly-Leu; Na+; L-Proline; ala-L-asp-L; Maltohexaose; D-Mannitol; Glycerol; Xylose; Sorbitol; Ala-Gln; L-Isoleucine; NH3; L-Arabinose; L-Glutamine; L-Leucine; Fe2+; Cl-; BIOT; gly-glu-L; Mn2+; GLUM; Gly-Gln; gly-asn-L; Cd2+; Amylotriose; Cytosine; L-Methionine S-oxide; Hg2+; Sulfate; L-alanylglycine; N-Acetyl-D-glucosamine; Thiamin; L-Tryptophan; Gly-Met; Uracil; Cu2+; Pb; Co2+; TRHL; LACT; D-Mannose; Sucrose; Maltose; Gly-Phe; Urea; ala-L-Thr-L; L-Glutamate; GABA; D-Methionine; gly-pro-L; Allantoin; Ursin; Riboflavin; L-Tyrosine; fe3; H2O; CO2; L-Arginine; ddca; L-Alanine; L-Histidine; 4-Hydroxy-benzylalcohol; Ca2+; L-Lysine; ocdca; Myristic acid; H2CO3; L-Cysteine.
Boundary reactions, extracellular, leaves the system: O2.